Vitamin B6 metabolism in Streptococcus agalactiae GB00543
Subsystem of AGORA2 Streptococcus agalactiae GB00543, a genome-scale metabolic model of Streptococcus agalactiae GB00543, version 2.01. It holds 6 reactions and 6 genes.

1. Pyridoxine biosynthesis glutamine amidotransferase, EC 2.4.2.-
   Glyceraldehyde 3-phosphate + L-glutamine + D-ribulose 5-phosphate(2-) -> L-glutamate + 3 H2O + H+ + phosphate + Pyridoxal 5-phosphate  (cytosol)

2. O-Phospho-4-hydroxy-L-threonine:2-oxoglutarate aminotransferase, EC 2.6.1.52
   L-glutamate + 2-Oxo-3-hydroxy-4-phosphobutanoate <-> 2-Oxoglutarate + O-Phospho-4-hydroxy-L-threonine  (cytosol)
   Genes: 1154917.3.54.peg

3. 4-Hydroxy-L-threonine synthase, EC 4.2.3.1
   H2O + O-Phospho-4-hydroxy-L-threonine -> 4-Hydroxy-L-threonine + phosphate  (cytosol)
   Genes: WP_001029133.1 or SAG0326_RS112960

4. Pyridoxamine Kinase, EC 2.7.1.35
   ATP + Pyridoxamine -> ADP + H+ + Pyridoxamine 5-phosphate  (cytosol)
   Genes: thrB or SAG0326_RS119435

5. Pyridoxal Kinase, EC 2.7.1.35
   ATP + Pyridoxal -> ADP + H+ + Pyridoxal 5-phosphate  (cytosol)
   Genes: 1154917.3.1601_12.peg

6. Pyridoxine Kinase, EC 2.7.1.35
   ATP + Pyridoxine -> ADP + H+ + Pyridoxine 5-phosphate  (cytosol)
   Genes: SAG0326_RS119435 or thrB